Galactose metabolism in an organism or community that the file does not name
Subsystem of GCF_001425355 (apachecolab/GEM-Generation-Pipeline), a genome-scale metabolic model of an organism or community that the file does not name. It holds 4 reactions and 3 genes.
The model file names no subsystems; reactions are grouped by the subsystem or pathway that their identifiers have in BiGG, VMH, KEGG or MetaCyc, so a group may be only a fragment of its pathway.

1. CT6PT
   CTP + D-Tagatose 6-phosphate => CDP + H+ + D-Tagatose 1,6-biphosphate  (cytosol)
   Genes: WP_055984050.1

2. Aldose 1-epimerase (galactose), EC 5.1.3.3
   Beta D-Galactose => D-Galactose  (cytosol)
   Genes: WP_055987742.1

3. Galactose 1 phosphate uridylyltransferase, EC 2.7.7.10, 2.7.7.64
   Alpha-D-Galactose 1-phosphate + H+ + UTP <=> Diphosphate + UDPgalactose  (cytosol)
   Genes: WP_082505048.1

4. UT6PT
   D-Tagatose 6-phosphate + UTP => H+ + D-Tagatose 1,6-biphosphate + UDP  (cytosol)
   Genes: WP_055984050.1